One subsystem of SRR9220801.asm1 (Gibbons-Lab/2021_microbiome_course_data), a genome-scale metabolic model of an organism or community that the file does not name: 11 reactions and 11 genes.
The model file names no subsystems; reactions are grouped by the subsystem or pathway that their identifiers have in BiGG, VMH, KEGG or MetaCyc, so a group may be only a fragment of its pathway.

1. 5-aminopentanoate:2-oxoglutarate aminotransferase, EC 2.6.1.48
   5-Aminopentanoate + 2-Oxoglutarate <-> L-Glutamate + 5-Oxopentanoate  (cytosol)
   Genes: k141_67_5

2. Glutarate-semialdehyde:NAD+ oxidoreductase, EC 1.2.1.20
   H2O + NAD+ + 5-Oxopentanoate <-> Glutarate + 2 H+ + NADH  (cytosol)
   Genes: k141_114_16 or k141_67_4

3. Glutaryl-CoA synthetase, EC 6.2.1.6
   ATP + CoA + Glutarate -> ADP + Glutaryl-CoA mitochondria + Phosphate  (cytosol)
   Genes: k141_125_158

4. Glutaryl CoAdihydrolipoamide S succinyltransferase, EC 2.3.1.61
   S-Glutaryldihydrolipoamide + CoA <-> Dihydrolipoamide + Glutaryl-CoA mitochondria  (cytosol)
   Genes: k141_125_160 or k141_125_161

5. Glutaryl-CoA dehydrogenase (citosol), EC 1.3.8.6, 1.3.99.7
   FAD + Glutaryl-CoA mitochondria + H+ -> Crotonoyl-CoA + CO2 + FADH2  (cytosol)
   Genes: k141_299_80

6. Glutarate hydroxylase
   2-Oxoglutarate + Glutarate + O2 -> (S)-2-Hydroxyglutarate + CO2 + Succinate  (cytosol)
   Genes: k141_67_2

7. Lysine racemase, EC 5.1.1.5, 5.1.1.9
   L-Lysine <-> D-Lysine  (cytosol)
   Genes: k141_78_20

8. D Amino acid dehydrogenase
   FAD + H2O + D-Lysine -> 6-Amino-2-oxohexanoate + FADH2 + Ammonium  (cytosol)
   Genes: k141_286_17

9. D Lysine2 oxoglutarate aminotransferase
   2-Oxoglutarate + D-Lysine <-> 6-Amino-2-oxohexanoate + D-Glutamate  (cytosol)
   Genes: k141_78_19

10. D Lysinepyruvate aminotransferase
   D-Lysine + Pyruvate <-> 6-Amino-2-oxohexanoate + D-Alanine  (cytosol)
   Genes: k141_78_19

11. 2 Oxoadipatelipoamde 2 oxidoreductase decarboxylating and acceptor succinylating, EC 1.2.4.2
   2 Oxoadipate + H+ + Lipoamide -> S-Glutaryldihydrolipoamide + CO2  (cytosol)
   Genes: k141_125_160

Genes: k141_67_5, k141_286_17, k141_78_19, k141_125_158, k141_125_160, k141_125_161, k141_67_2, k141_299_80, k141_78_20, k141_114_16, k141_67_4

Subsystem: Lysine metabolism